One subsystem of AGORA2 Comamonas testosteroni KF 1, a genome-scale metabolic model of Comamonas testosteroni KF 1, version 2.01: 6 reactions and 1 gene.

1. Chloramphenicol Microbiota nitroreduction, periplasmatic
   Chloramphenicol [periplasm] + H+ [cytosol] + NADPH [cytosol] <-> H2O [cytosol] + NADP+ [cytosol] + Nitrosochloramphenicol [periplasm]

2. Clonazepam Microbiota nitroreduction, periplasmatic
   Clonazepam [periplasm] + 3 H+ [cytosol] + 3 NADPH [cytosol] <-> 7-Aminoclonazepam [periplasm] + 2 H2O [cytosol] + 3 NADP+ [cytosol]

3. Cytosine Deaminase (5-Fluorocytosine)
   5-Fluorocytosine + H2O + H+ -> 5-Fluorouracil + Ammonium  (cytosol)
   Genes: 399795.3.5378.peg

4. H+/K+ Gastric/Non-Gastric P-ATPase And ABC ATPase, periplasmatic, EC 3.6.3.10, 3.6.3.12
   ATP [cytosol] + H2O [cytosol] + potassium [periplasm] -> ADP [cytosol] + H+ [periplasm] + potassium [cytosol] + phosphate [cytosol]

5. Nitrazepam Microbiota nitroreduction, periplasmatic
   3 H+ [periplasm] + 3 NADPH [cytosol] + Nitrazepam, Benzalin, Neozepam [periplasm] <-> 7-Amino Nitrozepam [periplasm] + 2 H2O [periplasm] + 3 NADP+ [cytosol]

6. NAD(P) transhydrogenase, periplasmatic, EC 1.6.1.1
   2 H+ [periplasm] + NADH [cytosol] + NADP+ [cytosol] -> 2 H+ [cytosol] + NAD+ [cytosol] + NADPH [cytosol]

Subsystem: Drug metabolism